Fructose and mannose metabolism in Acinetobacter baumannii IS 116
Subsystem of AGORA2 Acinetobacter baumannii IS 116, a genome-scale metabolic model of Acinetobacter baumannii IS 116, version 2.01. It holds 3 reactions and 4 genes.

1. D-Fructose 1-Phosphate D-Glyceraldehyde-3-Phosphate-Lyase, EC 4.1.2.13
   D-Fructose 1-phosphate <-> Dihydroxyacetone phosphate + D-Glyceraldehyde  (cytosol)
   Genes: ACINIS116_RS12060

2. Phosphomannomutase, EC 5.4.2.8
   D-Mannose 1-phosphate <-> D-Mannose 6-phosphate  (cytosol)
   Genes: ACINIS116_RS06765 or ACINIS116_RS22515

3. Mannose-6-Phosphate Isomerase, EC 5.3.1.8
   D-Mannose 6-phosphate <-> D-Fructose 6-phosphate  (cytosol)
   Genes: ACINIS116_RS22880